Bile acid metabolism in Escherichia coli E1167
Subsystem of AGORA2 Escherichia coli E1167, a genome-scale metabolic model of Escherichia coli E1167, version 2.01. It holds 6 reactions and 2 genes.

1. 7-alpha-hydroxysteroid dehydrogenase
   Cholate + NAD+ <=> 3alpha,12alpha-Dihydroxy-7-oxo-5beta-cholanate + H+ + NADH  (cytosol)

2. 7-alpha hydroxysteroid dehydrogenase, NAD+ dependent, cholate specific, periplasmatic
   Cholate [periplasm] + NAD+ [cytosol] <=> 3alpha,12alpha-Dihydroxy-7-oxo-5beta-cholanate [periplasm] + H+ [cytosol] + NADH [cytosol]

3. 7-alpha hydroxysteroid dehydrogenase, NAD+ dependent, chenodeoxycholate specific, periplasmatic
   chenodeoxycholate [periplasm] + NAD+ [cytosol] <=> 7-Dehydrochenodeoxycholate [periplasm] + H+ [cytosol] + NADH [cytosol]

4. Glycodeoxycholate hydrolysis by bile salt hydrolase (EC 3.5.1.24), periplasmatic
   Glycodeoxycholic Acid + H2O => deoxycholic acid + Glycine + H+  (periplasm)

5. rxn03289
   3alpha,7alpha,12alpha,24-Tetrahydroxy-5beta-cholestanoyl-CoA + NAD+ <=> 3alpha,7alpha,12alpha-trihydroxy-24-oxo-5beta-cholestan-26-oyl-CoA(4-) + H+ + NADH  (cytosol)
   Genes: ERBG_RS01895 or ERBG_RS12500

6. Taurodeoxycholate hydrolysis by bile salt hydrolase (EC 3.5.1.24), periplasmatic
   H2O + Taurodeoxycholic acid => deoxycholic acid + Taurine  (periplasm)

Genes: ERBG_RS01895, ERBG_RS12500